Pathway: Biosynthesis of secondary metabolites - Granulibacter bethesdensis CGDNIH1 (part 2 of 2)
KEGG pathway gbe01110
Organism: Granulibacter bethesdensis CGDNIH1 (Prokaryotes > Bacteria > Alphaproteobacteria > Granulibacter)
Genes are placed on KEGG's reference pathway by orthology. The organism may not use every step.

## Further reactions
- Prephenate <=> Phenylpyruvate. Prephenate <=> Phenylpyruvate + H2O + CO2 (R01373, EC 4.2.1.51). Catalysed by prephenate dehydratase: GbCGDNIH1_1994.
- Phenylpyruvate <=> L-Phenylalanine. L-Phenylalanine + 2-Oxoglutarate <=> Phenylpyruvate + L-Glutamate (R00694, EC 2.6.1.1, 2.6.1.9). Catalysed by aspartate aminotransferase: GbCGDNIH1_0715, GbCGDNIH1_0716; histidinol-phosphate aminotransferase: GbCGDNIH1_0140.
- L-Arogenate <=> L-Tyrosine. L-Arogenate + NAD+ <=> L-Tyrosine + CO2 + NADH + H+ (R00732, EC 1.3.1.43). Catalysed by cyclohexadieny/prephenate dehydrogenase: GbCGDNIH1_0139.
- L-Arogenate <=> L-Phenylalanine. L-Arogenate <=> L-Phenylalanine + H2O + CO2 (R00691, EC 4.2.1.51). Catalysed by prephenate dehydratase: GbCGDNIH1_1994.
- L-Glutamate + L-Cysteine => gamma-L-Glutamyl-L-cysteine. ATP + L-Glutamate + L-Cysteine <=> ADP + Orthophosphate + gamma-L-Glutamyl-L-cysteine (R00894, EC 6.3.2.2). Catalysed by glutamate---cysteine ligase: GbCGDNIH1_2187.
- L-Histidine => Hercynine. L-Histidine + 3 S-Adenosyl-L-methionine + H+ <=> Hercynine + 3 S-Adenosyl-L-homocysteine (R01169, EC 2.1.1.44). Catalysed by L-histidine Nalpha-methyltransferase: GbCGDNIH1_0492.
- trans,trans-Farnesyl diphosphate <=> di-trans,poly-cis-Undecaprenyl diphosphate. trans,trans-Farnesyl diphosphate + 8 Isopentenyl diphosphate <=> di-trans,poly-cis-Undecaprenyl diphosphate + 8 Diphosphate (R06447, EC 2.5.1.31). Catalysed by undecaprenyl diphosphate synthase: GbCGDNIH1_0936.
- trans,trans-Farnesyl diphosphate <=> all-trans-Octaprenyl diphosphate. trans,trans-Farnesyl diphosphate + 5 Isopentenyl diphosphate <=> all-trans-Octaprenyl diphosphate + 5 Diphosphate (R09248, EC 2.5.1.90). Catalysed by octaprenyl-diphosphate synthase: GbCGDNIH1_0891.
- Acyl-carrier protein + Malonyl-CoA <=> Malonyl-[acyl-carrier protein]. Malonyl-CoA + Acyl-carrier protein <=> CoA + Malonyl-[acyl-carrier protein] (R01626, EC 2.3.1.39). Catalysed by [acyl-carrier-protein] S-malonyltransferase: GbCGDNIH1_2212.
- Acetyl-CoA <=> Malonyl-CoA. ATP + Acetyl-CoA + HCO3- <=> ADP + Orthophosphate + Malonyl-CoA (R00742, EC 6.4.1.2). Catalysed by acetyl-CoA carboxylase, biotin carboxylase subunit: GbCGDNIH1_1957; acetyl-CoA carboxylase carboxyl transferase subunit alpha: GbCGDNIH1_0618; acetyl-CoA carboxylase carboxyl transferase subunit beta: GbCGDNIH1_2013; acetyl-CoA carboxylase biotin carboxyl carrier protein: GbCGDNIH1_1958.
- Acetate <=> Acetyl-CoA. ATP + Acetate + CoA <=> AMP + Diphosphate + Acetyl-CoA (R00235, EC 6.2.1.1). Catalysed by acetyl-CoA synthetase: GbCGDNIH1_0265.
- Acetaldehyde <=> Acetate. Acetaldehyde + NADP+ + H2O <=> Acetate + NADPH + H+ (R00711, EC 1.2.1.-). Catalysed by aldehyde dehydrogenase: GbCGDNIH1_1022.
- Malonyl-CoA <=> Dodecanoyl-[acyl-carrier protein]. Malonyl-CoA + Acetyl-CoA <=> Dodecanoyl-[acyl-carrier protein] (R11671). Catalysed by 3-oxoacyl-[acyl-carrier protein] reductase: GbCGDNIH1_0057, GbCGDNIH1_2211; enoyl-[acyl-carrier protein] reductase I: GbCGDNIH1_0225; [acyl-carrier-protein] S-malonyltransferase: GbCGDNIH1_2212.
- L-Aspartate <=> Oxaloacetate. L-Aspartate + 2-Oxoglutarate <=> Oxaloacetate + L-Glutamate (R00355, EC 2.6.1.1). Catalysed by aspartate aminotransferase: GbCGDNIH1_0715, GbCGDNIH1_0716.
- Pyruvate <=> Phosphoenolpyruvate. ATP + Pyruvate <=> ADP + Phosphoenolpyruvate (R00200, EC 2.7.1.40). Catalysed by pyruvate kinase: GbCGDNIH1_0363.
- Pyruvate <=> Acetyl-CoA. Pyruvate + CoA + NAD+ <=> Acetyl-CoA + CO2 + NADH + H+ (R00209, EC 1.2.1.104). Catalysed by pyruvate dehydrogenase E1 component subunit alpha: GbCGDNIH1_1183; pyruvate dehydrogenase E1 component subunit beta: GbCGDNIH1_1184; dihydrolipoyl dehydrogenase: GbCGDNIH1_1187, GbCGDNIH1_2066; pyruvate dehydrogenase E2 component (dihydrolipoyllysine-residue acetyltransferase): GbCGDNIH1_1185.
- Sinapyl alcohol <=> Syringyl lignin (R03919, EC 1.11.1.21). Catalysed by catalase-peroxidase: GbCGDNIH1_1677.
- 3,4-Dihydroxy-L-phenylalanine <=> Dopamine. 3,4-Dihydroxy-L-phenylalanine <=> Dopamine + CO2 (R02080, EC 4.1.1.28). Catalysed by aromatic-L-amino-acid/L-tryptophan decarboxylase: GbCGDNIH1_0718.
- L-Tyrosine <=> 3-(4-Hydroxyphenyl)pyruvate. L-Tyrosine + 2-Oxoglutarate <=> 3-(4-Hydroxyphenyl)pyruvate + L-Glutamate (R00734, EC 2.6.1.1, 2.6.1.9). Catalysed by aspartate aminotransferase: GbCGDNIH1_0715, GbCGDNIH1_0716; histidinol-phosphate aminotransferase: GbCGDNIH1_0140.
- L-Tyrosine <=> Tyramine. L-Tyrosine <=> Tyramine + CO2 (R00736, EC 4.1.1.28). Catalysed by aromatic-L-amino-acid/L-tryptophan decarboxylase: GbCGDNIH1_0718.
- Coniferyl alcohol <=> Guaiacyl lignin (R02596, EC 1.11.1.21). Catalysed by catalase-peroxidase: GbCGDNIH1_1677.
- 4-Coumaryl alcohol <=> p-Hydroxyphenyl lignin (R04007, EC 1.11.1.21). Catalysed by catalase-peroxidase: GbCGDNIH1_1677.
- Dimethylallyl diphosphate <=> tRNA containing 6-isopentenyladenosine. Dimethylallyl diphosphate + tRNA adenine <=> Diphosphate + tRNA containing 6-isopentenyladenosine (R01122, EC 2.5.1.75). Catalysed by tRNA dimethylallyltransferase: GbCGDNIH1_1482.
- Dimethylallyl diphosphate <=> 1-Hydroxy-2-methyl-2-butenyl 4-diphosphate. Dimethylallyl diphosphate + 2 Oxidized ferredoxin + H2O <=> 1-Hydroxy-2-methyl-2-butenyl 4-diphosphate + 2 Reduced ferredoxin + 2 H+ (R08210, EC 1.17.7.4). Catalysed by 4-hydroxy-3-methylbut-2-en-1-yl diphosphate reductase: GbCGDNIH1_1875.
- 2-Oxoglutarate <=> Succinyl-CoA. 2-Oxoglutarate + CoA + NAD+ <=> Succinyl-CoA + CO2 + NADH + H+ (R08549, EC 1.2.1.105). Catalysed by 2-oxoglutarate dehydrogenase E1 component: GbCGDNIH1_2068; dihydrolipoyl dehydrogenase: GbCGDNIH1_1187, GbCGDNIH1_2066; 2-oxoglutarate dehydrogenase E2 component (dihydrolipoamide succinyltransferase): GbCGDNIH1_2067.
- L-Glutamate <=> 2-Oxoglutarate. 2 L-Glutamate + NADP+ <=> L-Glutamine + 2-Oxoglutarate + NADPH + H+ (R00114, EC 1.4.1.13). Catalysed by glutamate synthase (NADPH) large chain: GbCGDNIH1_0704; glutamate synthase (NADPH) small chain: GbCGDNIH1_0703.
- L-Glutamate <=> L-Glutamyl 5-phosphate. ATP + L-Glutamate <=> ADP + L-Glutamyl 5-phosphate (R00239, EC 2.7.2.11). Catalysed by glutamate 5-kinase: GbCGDNIH1_1706.
- L-Glutamate <=> N-Acetyl-L-glutamate. Acetyl-CoA + L-Glutamate <=> CoA + N-Acetyl-L-glutamate (R00259, EC 2.3.1.1). Catalysed by glutamate N-acetyltransferase / amino-acid N-acetyltransferase: GbCGDNIH1_0624.
- N-Acetyl-L-glutamate <=> N-Acetyl-L-glutamate 5-phosphate. ATP + N-Acetyl-L-glutamate <=> ADP + N-Acetyl-L-glutamate 5-phosphate (R02649, EC 2.7.2.8). Catalysed by acetylglutamate kinase: GbCGDNIH1_0734.
- Uroporphyrinogen I <=> Coproporphyrinogen I. Uroporphyrinogen I <=> Coproporphyrinogen I + 4 CO2 (R04972, EC 4.1.1.37). Catalysed by uroporphyrinogen decarboxylase: GbCGDNIH1_0002.
- Heme <=> Heme O. Heme + H2O + trans,trans-Farnesyl diphosphate <=> Heme O + Diphosphate (R07411, EC 2.5.1.141). Catalysed by heme o synthase: GbCGDNIH1_2257.
- Heme O <=> Heme A. Heme O + H2O + 2 Acceptor <=> Heme A + 2 Reduced acceptor (R07412, EC 1.17.99.9). Catalysed by heme a synthase: GbCGDNIH1_2184.
- Heme <=> Biliverdin-IX-delta. Heme + 3 Reduced acceptor + 3 Oxygen <=> Biliverdin-IX-delta + CO + Fe2+ + 3 Acceptor + 3 H2O (R11816, EC 1.14.99.58). Catalysed by heme oxygenase (biliverdin-IX-beta and delta-forming): GbCGDNIH1_0284; heme oxygenase (biliverdin-IX-beta and delta-forming): GbCGDNIH1_1970.
- 3-Phospho-D-glycerate <=> 3-Phospho-D-glyceroyl phosphate. ATP + 3-Phospho-D-glycerate <=> ADP + 3-Phospho-D-glyceroyl phosphate (R01512, EC 2.7.2.3). Catalysed by phosphoglycerate kinase: GbCGDNIH1_0312.
- L-Serine <=> Pyruvate. L-Serine <=> Pyruvate + Ammonia (R00220, EC 4.3.1.17, 4.3.1.19). Catalysed by L-serine dehydratase: GbCGDNIH1_0078; threonine dehydratase: GbCGDNIH1_2290.
- L-Serine <=> O-Phospho-L-serine. O-Phospho-L-serine + H2O <=> L-Serine + Orthophosphate (R00582, EC 3.1.3.3). Catalysed by phosphoserine phosphatase: GbCGDNIH1_1483.
- O-Phospho-L-serine <=> 3-Phosphonooxypyruvate. O-Phospho-L-serine + 2-Oxoglutarate <=> 3-Phosphonooxypyruvate + L-Glutamate (R04173, EC 2.6.1.52). Catalysed by phosphoserine aminotransferase: GbCGDNIH1_0840.
- L-Cystathionine <=> L-Homocysteine. L-Cystathionine + H2O <=> L-Homocysteine + Ammonia + Pyruvate (R01286, EC 4.4.1.13). Catalysed by cysteine-S-conjugate beta-lyase: GbCGDNIH1_0970.
- L-Homocysteine <=> L-Methionine. 5-Methyltetrahydrofolate + L-Homocysteine <=> Tetrahydrofolate + L-Methionine (R00946, EC 2.1.1.13). Catalysed by 5-methyltetrahydrofolate--homocysteine methyltransferase: GbCGDNIH1_0151.
- 2-(2'-Methylthio)ethylmalic acid <=> 3-(2'-Methylthio)ethylmalic acid (R08620, EC 4.2.1.170). Catalysed by 3-isopropylmalate/(R)-2-methylmalate dehydratase large subunit: GbCGDNIH1_1680.
- 2-Oxo-5-methylthiopentanoic acid <=> Homomethionine. 2-Oxo-5-methylthiopentanoic acid + L-Amino acid <=> Homomethionine + 2-Oxo acid (R08622, EC 2.6.1.-). Catalysed by branched-chain amino acid aminotransferase: GbCGDNIH1_0739, GbCGDNIH1_0761.
- L-Homocysteine <=> L-Methionine. 5-Methyltetrahydropteroyltri-L-glutamate + L-Homocysteine <=> Tetrahydropteroyltri-L-glutamate + L-Methionine (R04405, EC 2.1.1.14). Catalysed by 5-methyltetrahydropteroyltriglutamate--homocysteine methyltransferase: GbCGDNIH1_0783.
- L-Homocysteine <=> L-Methionine. S-Methyl-L-methionine + L-Homocysteine <=> 2 L-Methionine (R11063, EC 2.1.1.10). Catalysed by homocysteine S-methyltransferase: GbCGDNIH1_1976.
- D-Glycerate <=> 2-Phospho-D-glycerate. D-Glycerate + ATP <=> 2-Phospho-D-glycerate + ADP (R08572, EC 2.7.1.165). Catalysed by glycerate 2-kinase: GbCGDNIH1_0364.
- 2-Phospho-D-glycerate <=> Phosphoenolpyruvate. 2-Phospho-D-glycerate <=> Phosphoenolpyruvate + H2O (R00658, EC 4.2.1.11). Catalysed by enolase 1/2/3: GbCGDNIH1_1181.
- 2-Phospho-D-glycerate <=> 3-Phospho-D-glycerate (R01518, EC 5.4.2.12). Catalysed by 2,3-bisphosphoglycerate-independent phosphoglycerate mutase: GbCGDNIH1_1712.
- Ammonia <=> L-Glutamine. L-Glutamine + H2O <=> L-Glutamate + Ammonia (R00256, EC 3.5.1.2, 6.3.5.5). Catalysed by carbamoyl-phosphate synthase large subunit: GbCGDNIH1_2288; carbamoyl-phosphate synthase small subunit: GbCGDNIH1_2286; phosphoribosylformylglycinamidine synthase subunit PurQ / glutaminase: GbCGDNIH1_1669.
- L-Proline <=> (S)-1-Pyrroline-5-carboxylate. L-Proline + NAD+ <=> (S)-1-Pyrroline-5-carboxylate + NADH + H+ (R01248, EC 1.5.1.2). Catalysed by pyrroline-5-carboxylate reductase: GbCGDNIH1_2307.
- L-Proline <=> (S)-1-Pyrroline-5-carboxylate. L-Proline + NADP+ <=> (S)-1-Pyrroline-5-carboxylate + NADPH + H+ (R01251, EC 1.5.1.2). Catalysed by pyrroline-5-carboxylate reductase: GbCGDNIH1_2307.
- L-Proline <=> (S)-1-Pyrroline-5-carboxylate. L-Proline + Quinone <=> (S)-1-Pyrroline-5-carboxylate + Hydroquinone (R01253, EC 1.5.5.2). Catalysed by RHH-type transcriptional regulator, proline utilization regulon repressor / proline dehydrogenase / delta 1-pyrroline-5-carboxylate dehydrogenase: GbCGDNIH1_0110.
- CDP-diacylglycerol <=> Phosphatidylserine. CDP-diacylglycerol + L-Serine <=> CMP + Phosphatidylserine (R01800, EC 2.7.8.8). Catalysed by CDP-diacylglycerol---serine O-phosphatidyltransferase: GbCGDNIH1_0342.
- Phosphatidylserine <=> Phosphatidylethanolamine. Phosphatidylserine <=> Phosphatidylethanolamine + CO2 (R02055, EC 4.1.1.65). Catalysed by phosphatidylserine decarboxylase: GbCGDNIH1_0341.
- Phosphatidate <=> CDP-diacylglycerol. CTP + Phosphatidate <=> Diphosphate + CDP-diacylglycerol (R01799, EC 2.7.7.41). Catalysed by phosphatidate cytidylyltransferase: GbCGDNIH1_0937.
- Phosphatidate <=> 1-Acyl-sn-glycerol 3-phosphate. Phosphatidate + CoA <=> 1-Acyl-sn-glycerol 3-phosphate + Acyl-CoA (R02241, EC 2.3.1.51). Catalysed by 1-acyl-sn-glycerol-3-phosphate acyltransferase: GbCGDNIH1_0134.
- Phosphatidylethanolamine <=> Phosphatidyl-N-methylethanolamine. S-Adenosyl-L-methionine + Phosphatidylethanolamine <=> S-Adenosyl-L-homocysteine + Phosphatidyl-N-methylethanolamine (R02056, EC 2.1.1.17). Catalysed by phosphatidylethanolamine/phosphatidyl-N-methylethanolamine N-methyltransferase: GbCGDNIH1_0800, GbCGDNIH1_2260.
- Phosphatidyl-N-methylethanolamine <=> Phosphatidyl-N-dimethylethanolamine. S-Adenosyl-L-methionine + Phosphatidyl-N-methylethanolamine <=> S-Adenosyl-L-homocysteine + Phosphatidyl-N-dimethylethanolamine (R03424, EC 2.1.1.71). Catalysed by phosphatidylethanolamine/phosphatidyl-N-methylethanolamine N-methyltransferase: GbCGDNIH1_0800, GbCGDNIH1_2260.
- Phosphatidyl-N-dimethylethanolamine <=> Phosphatidylcholine. S-Adenosyl-L-methionine + Phosphatidyl-N-dimethylethanolamine <=> S-Adenosyl-L-homocysteine + Phosphatidylcholine (R01320, EC 2.1.1.71). Catalysed by phosphatidylethanolamine/phosphatidyl-N-methylethanolamine N-methyltransferase: GbCGDNIH1_0800, GbCGDNIH1_2260.
- ADP <=> ATP. ATP + NDP <=> ADP + Nucleoside triphosphate (R00331, EC 2.7.4.6). Catalysed by nucleoside-diphosphate kinase: GbCGDNIH1_2039.
- L-Ornithine <=> L-Glutamate 5-semialdehyde. L-Ornithine + 2-Oxoglutarate <=> L-Glutamate 5-semialdehyde + L-Glutamate (R00667, EC 2.6.1.13). Catalysed by ornithine--oxo-acid transaminase: GbCGDNIH1_1948.
- L-Glutamate 5-semialdehyde <=> L-Glutamyl 5-phosphate. L-Glutamate 5-semialdehyde + Orthophosphate + NADP+ <=> L-Glutamyl 5-phosphate + NADPH + H+ (R03313, EC 1.2.1.41). Catalysed by glutamate-5-semialdehyde dehydrogenase: GbCGDNIH1_1708.
- N-Acetyl-L-glutamate 5-semialdehyde <=> N-Acetyl-L-glutamate 5-phosphate. N-Acetyl-L-glutamate 5-semialdehyde + Orthophosphate + NADP+ <=> N-Acetyl-L-glutamate 5-phosphate + NADPH + H+ (R03443, EC 1.2.1.38). Catalysed by N-acetyl-gamma-glutamyl-phosphate reductase: GbCGDNIH1_0967.
- L-Ornithine <=> Putrescine. L-Ornithine <=> Putrescine + CO2 (R00670, EC 4.1.1.17). Catalysed by ornithine decarboxylase: GbCGDNIH1_0522.
- S-Adenosylmethioninamine + Putrescine <=> Spermidine. S-Adenosylmethioninamine + Putrescine <=> 5'-Methylthioadenosine + Spermidine (R01920, EC 2.5.1.16). Catalysed by spermidine synthase: GbCGDNIH1_1386.
- sn-Glycerol 3-phosphate <=> Glycerone phosphate. sn-Glycerol 3-phosphate + NAD+ <=> Glycerone phosphate + NADH + H+ (R00842, EC 1.1.1.94). Catalysed by glycerol-3-phosphate dehydrogenase (NAD(P)+): GbCGDNIH1_2427.
- sn-Glycerol 3-phosphate <=> Glycerone phosphate. sn-Glycerol 3-phosphate + NADP+ <=> Glycerone phosphate + NADPH + H+ (R00844, EC 1.1.1.94). Catalysed by glycerol-3-phosphate dehydrogenase (NAD(P)+): GbCGDNIH1_2427.
- sn-Glycerol 3-phosphate <=> 1-Acyl-sn-glycerol 3-phosphate. Acyl phosphate + sn-Glycerol 3-phosphate <=> 1-Acyl-sn-glycerol 3-phosphate + Orthophosphate (R12241, EC 2.3.1.275). Catalysed by acyl phosphate:glycerol-3-phosphate acyltransferase: GbCGDNIH1_0806.
- D-Ribulose 5-phosphate <=> D-Xylulose 5-phosphate (R01529, EC 5.1.3.1). Catalysed by ribulose-phosphate 3-epimerase: GbCGDNIH1_2141.
- 2-Polyprenyl-6-methoxyphenol <=> 2-Polyprenyl-6-methoxy-1,4-benzoquinone. 2-Polyprenyl-6-methoxyphenol + Oxygen <=> 2-Polyprenyl-6-methoxy-1,4-benzoquinone + H2O (R08773, EC 1.14.13.-). Catalysed by 2-octaprenyl-6-methoxyphenol hydroxylase: GbCGDNIH1_2137.
- 2-Polyprenyl-6-methoxy-1,4-benzoquinone <=> 2-Polyprenyl-3-methyl-6-methoxy-1,4-benzoquinone. 2-Polyprenyl-6-methoxy-1,4-benzoquinone + S-Adenosyl-L-methionine <=> 2-Polyprenyl-3-methyl-6-methoxy-1,4-benzoquinone + S-Adenosyl-L-homocysteine (R08774). Catalysed by demethylmenaquinone methyltransferase / 2-methoxy-6-polyprenyl-1,4-benzoquinol methylase: GbCGDNIH1_0158.
- 2-Polyprenyl-3-methyl-6-methoxy-1,4-benzoquinone <=> 2-Polyprenyl-3-methyl-5-hydroxy-6-methoxy-1,4-benzoquinone. 2-Polyprenyl-3-methyl-6-methoxy-1,4-benzoquinone + Reduced acceptor + Oxygen <=> 2-Polyprenyl-3-methyl-5-hydroxy-6-methoxy-1,4-benzoquinone + Acceptor + H2O (R08775, EC 1.14.13.-). Catalysed by 3-demethoxyubiquinol 3-hydroxylase: GbCGDNIH1_0714.
- D-Fructose 1,6-bisphosphate <=> Glycerone phosphate + D-Glyceraldehyde 3-phosphate (R01068, EC 4.1.2.13). Catalysed by fructose-bisphosphate aldolase, class I: GbCGDNIH1_1090.
- D-Glyceraldehyde 3-phosphate <=> Glycerone phosphate (R01015, EC 5.3.1.1). Catalysed by triosephosphate isomerase (TIM): GbCGDNIH1_0826.
- D-Glyceraldehyde 3-phosphate <=> 3-Phospho-D-glyceroyl phosphate. D-Glyceraldehyde 3-phosphate + Orthophosphate + NAD+ <=> 3-Phospho-D-glyceroyl phosphate + NADH + H+ (R01061, EC 1.2.1.12). Catalysed by glyceraldehyde 3-phosphate dehydrogenase (phosphorylating): GbCGDNIH1_0311.
- D-Glyceraldehyde 3-phosphate + D-Fructose 6-phosphate <=> D-Erythrose 4-phosphate + D-Xylulose 5-phosphate. D-Fructose 6-phosphate + D-Glyceraldehyde 3-phosphate <=> D-Erythrose 4-phosphate + D-Xylulose 5-phosphate (R01067, EC 2.2.1.1). Catalysed by transketolase: GbCGDNIH1_0856.
- D-Glyceraldehyde 3-phosphate + Sedoheptulose 7-phosphate <=> D-Xylulose 5-phosphate + D-Ribose 5-phosphate. Sedoheptulose 7-phosphate + D-Glyceraldehyde 3-phosphate <=> D-Ribose 5-phosphate + D-Xylulose 5-phosphate (R01641, EC 2.2.1.1). Catalysed by transketolase: GbCGDNIH1_0856.
- D-Ribose 5-phosphate <=> 5-Phospho-alpha-D-ribose 1-diphosphate. ATP + D-Ribose 5-phosphate <=> AMP + 5-Phospho-alpha-D-ribose 1-diphosphate (R01049, EC 2.7.6.1). Catalysed by ribose-phosphate pyrophosphokinase: GbCGDNIH1_2314.
- D-Ribose 5-phosphate <=> D-Ribulose 5-phosphate (R01056, EC 5.3.1.6). Catalysed by ribose 5-phosphate isomerase A: GbCGDNIH1_0858.
- D-Glyceraldehyde 3-phosphate + Sedoheptulose 7-phosphate <=> D-Erythrose 4-phosphate + D-Fructose 6-phosphate. Sedoheptulose 7-phosphate + D-Glyceraldehyde 3-phosphate <=> D-Erythrose 4-phosphate + D-Fructose 6-phosphate (R08575, EC 2.2.1.2). Catalysed by transaldolase / glucose-6-phosphate isomerase: GbCGDNIH1_0855.
- D-Fructose 6-phosphate <=> D-Fructose 1,6-bisphosphate. D-Fructose 1,6-bisphosphate + H2O <=> D-Fructose 6-phosphate + Orthophosphate (R00762, EC 3.1.3.11). Catalysed by fructose-1,6-bisphosphatase II / sedoheptulose-1,7-bisphosphatase: GbCGDNIH1_1399.
- 2-Oxoadipate <=> Glutaryl-CoA. 2-Oxoadipate + CoA + NAD+ <=> Glutaryl-CoA + CO2 + NADH + H+ (R01933, EC 1.2.1.-). Catalysed by dihydrolipoyl dehydrogenase: GbCGDNIH1_1187, GbCGDNIH1_2066; 2-oxoglutarate dehydrogenase E2 component (dihydrolipoamide succinyltransferase): GbCGDNIH1_2067.
- Indole <=> L-Tryptophan. L-Serine + Indole <=> L-Tryptophan + H2O (R00674, EC 4.2.1.20). Catalysed by tryptophan synthase alpha chain: GbCGDNIH1_2014; tryptophan synthase beta chain: GbCGDNIH1_2015.
- S-Adenosyl-L-methionine <=> S-Adenosylmethioninamine. S-Adenosyl-L-methionine + H+ <=> S-Adenosylmethioninamine + CO2 (R00178, EC 4.1.1.50). Catalysed by S-adenosylmethionine decarboxylase: GbCGDNIH1_1385.
- Urea <=> Urea-1-carboxylate. ATP + Urea + HCO3- <=> ADP + Orthophosphate + Urea-1-carboxylate (R00774, EC 6.3.4.6). Catalysed by urea/guanidine carboxylase: GbCGDNIH1_1745.
- Urea-1-carboxylate <=> CO2. Urea-1-carboxylate + H2O <=> 2 CO2 + 2 Ammonia (R00005, EC 3.5.1.54). Catalysed by allophanate hydrolase: GbCGDNIH1_1744.
- Prephenate <=> 3-(4-Hydroxyphenyl)pyruvate. Prephenate + NAD+ <=> 3-(4-Hydroxyphenyl)pyruvate + CO2 + NADH + H+ (R01728, EC 1.3.1.12). Catalysed by cyclohexadieny/prephenate dehydrogenase: GbCGDNIH1_0139.
- Isocitrate <=> 2-Oxoglutarate. Isocitrate + NAD+ <=> 2-Oxoglutarate + CO2 + NADH + H+ (R00709, EC 1.1.1.41). Catalysed by isocitrate dehydrogenase (NAD+): GbCGDNIH1_2050.
- Isocitrate <=> Oxalosuccinate. Isocitrate + NADP+ <=> Oxalosuccinate + NADPH + H+ (R01899, EC 1.1.1.42). Catalysed by isocitrate dehydrogenase: GbCGDNIH1_1366.
- Oxalosuccinate <=> 2-Oxoglutarate. Oxalosuccinate <=> 2-Oxoglutarate + CO2 (R00268, EC 1.1.1.42). Catalysed by isocitrate dehydrogenase: GbCGDNIH1_1366.
- (S)-Malate <=> Oxaloacetate. (S)-Malate + Quinone <=> Oxaloacetate + Hydroquinone (R00361, EC 1.1.5.4). Catalysed by malate dehydrogenase (quinone): GbCGDNIH1_1044.
- (S)-Malate <=> Fumarate. (S)-Malate <=> Fumarate + H2O (R01082, EC 4.2.1.2). Catalysed by fumarate hydratase, class I: GbCGDNIH1_1807; fumarate hydratase, class II: GbCGDNIH1_1041.
- alpha-D-Glucose 6-phosphate <=> beta-D-Glucose 6-phosphate (R02739, EC 5.3.1.9). Catalysed by transaldolase / glucose-6-phosphate isomerase: GbCGDNIH1_0855.
- beta-D-Glucose 6-phosphate <=> D-Glucono-1,5-lactone 6-phosphate. beta-D-Glucose 6-phosphate + NADP+ <=> D-Glucono-1,5-lactone 6-phosphate + NADPH + H+ (R02736, EC 1.1.1.363, 1.1.1.49). Catalysed by glucose-6-phosphate 1-dehydrogenase: GbCGDNIH1_0798, GbCGDNIH1_0853.
- D-Glucono-1,5-lactone 6-phosphate <=> 6-Phospho-D-gluconate. D-Glucono-1,5-lactone 6-phosphate + H2O <=> 6-Phospho-D-gluconate (R02035, EC 3.1.1.31). Catalysed by 6-phosphogluconolactonase: GbCGDNIH1_0851.
- 6-Phospho-D-gluconate <=> D-Ribulose 5-phosphate. 6-Phospho-D-gluconate + NADP+ <=> D-Ribulose 5-phosphate + CO2 + NADPH + H+ (R01528, EC 1.1.1.44). Catalysed by 6-phosphogluconate dehydrogenase: GbCGDNIH1_0854.
- 6-Phospho-D-gluconate <=> D-Ribulose 5-phosphate. 6-Phospho-D-gluconate + NAD+ <=> D-Ribulose 5-phosphate + CO2 + NADH + H+ (R10221, EC 1.1.1.343). Catalysed by 6-phosphogluconate dehydrogenase: GbCGDNIH1_0854.
- beta-D-Glucose 6-phosphate <=> D-Glucono-1,5-lactone 6-phosphate. beta-D-Glucose 6-phosphate + NAD+ <=> D-Glucono-1,5-lactone 6-phosphate + NADH + H+ (R10907, EC 1.1.1.363). Catalysed by glucose-6-phosphate 1-dehydrogenase: GbCGDNIH1_0798, GbCGDNIH1_0853.
- alpha-D-Glucose 6-phosphate <=> beta-D-Fructose 6-phosphate (R02740, EC 5.3.1.9). Catalysed by transaldolase / glucose-6-phosphate isomerase: GbCGDNIH1_0855.
- alpha-D-Glucose 6-phosphate <=> D-Fructose 6-phosphate (R13199, EC 5.3.1.9). Catalysed by transaldolase / glucose-6-phosphate isomerase: GbCGDNIH1_0855.
- D-Glucose 6-phosphate <=> D-Glucose. ATP + D-Glucose <=> ADP + D-Glucose 6-phosphate (R00299, EC 2.7.1.2). Catalysed by glucokinase: GbCGDNIH1_0980.
- D-Gluconic acid <=> 6-Phospho-D-gluconate. ATP + D-Gluconic acid <=> ADP + 6-Phospho-D-gluconate (R01737, EC 2.7.1.12). Catalysed by gluconokinase: GbCGDNIH1_0859.
- D-Glucose 6-phosphate <=> D-Fructose 6-phosphate (R00771, EC 5.3.1.9). Catalysed by transaldolase / glucose-6-phosphate isomerase: GbCGDNIH1_0855.
- D-Glucose 6-phosphate <=> 1D-myo-Inositol 3-phosphate (R07324, EC 5.5.1.4). Catalysed by myo-inositol-1-phosphate synthase: GbCGDNIH1_0236.
- 1D-myo-Inositol 3-phosphate <=> myo-Inositol. 1D-myo-Inositol 3-phosphate + H2O <=> myo-Inositol + Orthophosphate (R01187, EC 3.1.3.25). Catalysed by myo-inositol-1(or 4)-monophosphatase: GbCGDNIH1_1084.
- Starch <=> D-Glucose 1-phosphate. Starch + Orthophosphate <=> Amylose + D-Glucose 1-phosphate (R02111, EC 2.4.1.1). Catalysed by glycogen phosphorylase: GbCGDNIH1_2414; 4-alpha-glucanotransferase: GbCGDNIH1_0748.
- Starch <=> Maltose + Dextrin. Starch <=> Dextrin + Maltose (R02112, EC 3.2.1.1). Catalysed by maltose alpha-D-glucosyltransferase / alpha-amylase: GbCGDNIH1_0751.
- Maltodextrin <=> Maltose. Maltodextrin + H2O <=> Maltose (R11262, EC 3.2.1.1). Catalysed by maltose alpha-D-glucosyltransferase / alpha-amylase: GbCGDNIH1_0751.
- L-Homoserine <=> O-Succinyl-L-homoserine. Succinyl-CoA + L-Homoserine <=> CoA + O-Succinyl-L-homoserine (R01777, EC 2.3.1.46). Catalysed by homoserine O-acetyltransferase/O-succinyltransferase: GbCGDNIH1_0142.
- Succinate <=> Succinyl-CoA. ATP + Succinate + CoA <=> ADP + Orthophosphate + Succinyl-CoA (R00405, EC 6.2.1.5). Catalysed by succinyl-CoA synthetase alpha subunit: GbCGDNIH1_2069; succinyl-CoA synthetase beta subunit: GbCGDNIH1_2070.
- Succinate <=> Fumarate. Quinone + Succinate <=> Hydroquinone + Fumarate (R02164, EC 1.3.5.1). Catalysed by succinate dehydrogenase flavoprotein subunit: GbCGDNIH1_2078; succinate dehydrogenase iron-sulfur subunit: GbCGDNIH1_2077; succinate dehydrogenase cytochrome b subunit: GbCGDNIH1_2080; succinate dehydrogenase membrane anchor subunit: GbCGDNIH1_2079.
- L-Threonine <=> 2-Oxobutanoate. L-Threonine <=> 2-Oxobutanoate + Ammonia (R00996, EC 4.3.1.19). Catalysed by threonine dehydratase: GbCGDNIH1_2290.
- Penicillin <=> 6-Aminopenicillanate. Penicillin + H2O <=> Carboxylate + 6-Aminopenicillanate (R02170, EC 3.5.1.11). Catalysed by penicillin G amidase: GbCGDNIH1_0997.
- Penicillin <=> Penicilloic acid. Penicillin + H2O <=> Penicilloic acid (R06363, EC 3.5.2.6). Catalysed by beta-lactamase class A: GbCGDNIH1_1173.
- Fe-coproporphyrin III <=> Coproporphyrin III. Fe-coproporphyrin III + 2 H+ <=> Coproporphyrin III + Fe2+ (R11329, EC 4.99.1.9). Catalysed by protoporphyrin/coproporphyrin ferrochelatase: GbCGDNIH1_2434.
- Aminofructose 6-phosphate <=> Iminoerythrose 4-phosphate. Aminofructose 6-phosphate + D-Ribose 5-phosphate <=> Iminoerythrose 4-phosphate + Sedoheptulose 7-phosphate (R06590, EC 2.2.1.1). Catalysed by transketolase: GbCGDNIH1_0856.
- AMP <=> ADP. ATP + AMP <=> 2 ADP (R00127, EC 2.7.4.3). Catalysed by adenylate kinase: GbCGDNIH1_0575.
- IMP <=> 1-(5'-Phosphoribosyl)-5-formamido-4-imidazolecarboxamide. IMP + H2O <=> 1-(5'-Phosphoribosyl)-5-formamido-4-imidazolecarboxamide (R01127, EC 3.5.4.10). Catalysed by phosphoribosylaminoimidazolecarboxamide formyltransferase / IMP cyclohydrolase: GbCGDNIH1_1647.
- IMP <=> Xanthosine 5'-phosphate. IMP + NAD+ + H2O <=> Xanthosine 5'-phosphate + NADH + H+ (R01130, EC 1.1.1.205). Catalysed by IMP dehydrogenase: GbCGDNIH1_1147.
- Xanthosine 5'-phosphate <=> Xanthine. Xanthosine 5'-phosphate + Diphosphate <=> Xanthine + 5-Phospho-alpha-D-ribose 1-diphosphate (R02142, EC 2.4.2.22). Catalysed by xanthine phosphoribosyltransferase: GbCGDNIH1_1116.
- L-Asparagine <=> L-Aspartate. L-Asparagine + H2O <=> L-Aspartate + Ammonia (R00485, EC 3.5.1.1). Catalysed by L-asparaginase: GbCGDNIH1_0414.
- Sulfate <=> Adenylyl sulfate. ATP + Sulfate <=> Diphosphate + Adenylyl sulfate (R00529, EC 2.7.7.4). Catalysed by bifunctional enzyme CysN/CysC: GbCGDNIH1_2160; sulfate adenylyltransferase subunit 2: GbCGDNIH1_1847.
- L-Asparagine <=> L-Aspartate. ATP + L-Aspartate + L-Glutamine + H2O <=> AMP + Diphosphate + L-Asparagine + L-Glutamate (R00578, EC 6.3.5.4). Catalysed by asparagine synthase (glutamine-hydrolysing): GbCGDNIH1_1983.
- Ethanol <=> Acetaldehyde. Ethanol + NADP+ <=> Acetaldehyde + NADPH + H+ (R00746, EC 1.1.1.2). Catalysed by alcohol dehydrogenase (NADP+): GbCGDNIH1_2346.
- 5-Phosphoribosylamine <=> 5-Phospho-alpha-D-ribose 1-diphosphate. 5-Phosphoribosylamine + Diphosphate + L-Glutamate <=> L-Glutamine + 5-Phospho-alpha-D-ribose 1-diphosphate + H2O (R01072, EC 2.4.2.14). Catalysed by amidophosphoribosyltransferase: GbCGDNIH1_0470.
- L-Leucine <=> 4-Methyl-2-oxopentanoate. L-Leucine + 2-Oxoglutarate <=> 4-Methyl-2-oxopentanoate + L-Glutamate (R01090, EC 2.6.1.42). Catalysed by branched-chain amino acid aminotransferase: GbCGDNIH1_0739, GbCGDNIH1_0761.
- alpha-D-Glucose <=> beta-D-Glucose (R01602, EC 5.1.3.3). Catalysed by aldose 1-epimerase: GbCGDNIH1_0796.
- beta-D-Glucose <=> beta-D-Glucose 6-phosphate. ATP + beta-D-Glucose <=> ADP + beta-D-Glucose 6-phosphate (R01600, EC 2.7.1.2). Catalysed by glucokinase: GbCGDNIH1_0980.
- beta-D-Glucose <=> beta-D-Glucose 6-phosphate. Polyphosphate + beta-D-Glucose <=> Polyphosphate + beta-D-Glucose 6-phosphate (R02187, EC 2.7.1.63). Catalysed by polyphosphate glucokinase: GbCGDNIH1_0537.
- Apo-[acyl-carrier protein] <=> Acyl-carrier protein. CoA + Apo-[acyl-carrier protein] <=> Adenosine 3',5'-bisphosphate + Acyl-carrier protein (R01625, EC 2.7.8.7). Catalysed by holo-[acyl-carrier protein] synthase: GbCGDNIH1_0990.
- alpha-D-Glucose <=> alpha-D-Glucose 6-phosphate. ATP + alpha-D-Glucose <=> ADP + alpha-D-Glucose 6-phosphate (R01786, EC 2.7.1.2). Catalysed by glucokinase: GbCGDNIH1_0980.
- alpha-D-Glucose <=> alpha-D-Glucose 6-phosphate. Polyphosphate + alpha-D-Glucose <=> Polyphosphate + alpha-D-Glucose 6-phosphate (R02189, EC 2.7.1.63). Catalysed by polyphosphate glucokinase: GbCGDNIH1_0537.
- N-Acetylornithine <=> N-Acetyl-L-glutamate 5-semialdehyde. N-Acetylornithine + 2-Oxoglutarate <=> N-Acetyl-L-glutamate 5-semialdehyde + L-Glutamate (R02283, EC 2.6.1.11). Catalysed by acetylornithine/N-succinyldiaminopimelate aminotransferase: GbCGDNIH1_2274.
- 5-Phosphoribosylamine <=> 5'-Phosphoribosylglycinamide. ATP + 5-Phosphoribosylamine + Glycine <=> ADP + Orthophosphate + 5'-Phosphoribosylglycinamide (R04144, EC 6.3.4.13). Catalysed by phosphoribosylamine---glycine ligase: GbCGDNIH1_2297.
- 5'-Phosphoribosylglycinamide <=> 5'-Phosphoribosyl-N-formylglycinamide. 10-Formyltetrahydrofolate + 5'-Phosphoribosylglycinamide <=> Tetrahydrofolate + 5'-Phosphoribosyl-N-formylglycinamide (R04325, EC 2.1.2.2). Catalysed by phosphoribosylglycinamide formyltransferase 1: GbCGDNIH1_2038.
- 5'-Phosphoribosyl-N-formylglycinamide <=> 2-(Formamido)-N1-(5'-phosphoribosyl)acetamidine. ATP + 5'-Phosphoribosyl-N-formylglycinamide + L-Glutamine + H2O <=> ADP + Orthophosphate + 2-(Formamido)-N1-(5'-phosphoribosyl)acetamidine + L-Glutamate (R04463, EC 6.3.5.3). Catalysed by phosphoribosylformylglycinamidine synthase subunit PurS: GbCGDNIH1_1667; phosphoribosylformylglycinamidine synthase subunit PurQ / glutaminase: GbCGDNIH1_1669; phosphoribosylformylglycinamidine synthase subunit PurL: GbCGDNIH1_1670.
- 2-(Formamido)-N1-(5'-phosphoribosyl)acetamidine <=> Aminoimidazole ribotide. ATP + 2-(Formamido)-N1-(5'-phosphoribosyl)acetamidine <=> ADP + Orthophosphate + Aminoimidazole ribotide (R04208, EC 6.3.3.1). Catalysed by phosphoribosylformylglycinamidine cyclo-ligase: GbCGDNIH1_2037.
- Aminoimidazole ribotide <=> 5-Carboxyamino-1-(5-phospho-D-ribosyl)imidazole. ATP + Aminoimidazole ribotide + HCO3- <=> ADP + Orthophosphate + 5-Carboxyamino-1-(5-phospho-D-ribosyl)imidazole (R07404, EC 6.3.4.18). Catalysed by 5-(carboxyamino)imidazole ribonucleotide synthase: GbCGDNIH1_1365.
- 5-Carboxyamino-1-(5-phospho-D-ribosyl)imidazole <=> 1-(5-Phospho-D-ribosyl)-5-amino-4-imidazolecarboxylate (R07405, EC 5.4.99.18). Catalysed by 5-(carboxyamino)imidazole ribonucleotide mutase: GbCGDNIH1_1364.
- 1-(5-Phospho-D-ribosyl)-5-amino-4-imidazolecarboxylate <=> 1-(5'-Phosphoribosyl)-5-amino-4-(N-succinocarboxamide)-imidazole. ATP + 1-(5-Phospho-D-ribosyl)-5-amino-4-imidazolecarboxylate + L-Aspartate <=> ADP + Orthophosphate + 1-(5'-Phosphoribosyl)-5-amino-4-(N-succinocarboxamide)-imidazole (R04591, EC 6.3.2.6). Catalysed by phosphoribosylaminoimidazole-succinocarboxamide synthase: GbCGDNIH1_1666.
- 1-(5'-Phosphoribosyl)-5-amino-4-(N-succinocarboxamide)-imidazole <=> 1-(5'-Phosphoribosyl)-5-amino-4-imidazolecarboxamide. 1-(5'-Phosphoribosyl)-5-amino-4-(N-succinocarboxamide)-imidazole <=> Fumarate + 1-(5'-Phosphoribosyl)-5-amino-4-imidazolecarboxamide (R04559, EC 4.3.2.2). Catalysed by adenylosuccinate lyase: GbCGDNIH1_1658.
- 1-(5'-Phosphoribosyl)-5-amino-4-imidazolecarboxamide <=> 1-(5'-Phosphoribosyl)-5-formamido-4-imidazolecarboxamide. 10-Formyltetrahydrofolate + 1-(5'-Phosphoribosyl)-5-amino-4-imidazolecarboxamide <=> Tetrahydrofolate + 1-(5'-Phosphoribosyl)-5-formamido-4-imidazolecarboxamide (R04560, EC 2.1.2.3). Catalysed by phosphoribosylaminoimidazolecarboxamide formyltransferase / IMP cyclohydrolase: GbCGDNIH1_1647.
- 2-Octaprenyl-6-methoxy-1,4-benzoquinone <=> 2-Octaprenyl-3-methyl-6-methoxy-1,4-benzoquinone. 2-Octaprenyl-6-methoxy-1,4-benzoquinone + S-Adenosyl-L-methionine <=> 2-Octaprenyl-3-methyl-6-methoxy-1,4-benzoquinone + S-Adenosyl-L-homocysteine (R04990). Catalysed by demethylmenaquinone methyltransferase / 2-methoxy-6-polyprenyl-1,4-benzoquinol methylase: GbCGDNIH1_0158.
- 2-Octaprenyl-3-methyl-5-hydroxy-6-methoxy-1,4-benzoquinone <=> Ubiquinone-8. 2-Octaprenyl-3-methyl-5-hydroxy-6-methoxy-1,4-benzoquinone + S-Adenosyl-L-methionine <=> Ubiquinone-8 + S-Adenosyl-L-homocysteine (R05614, EC 2.1.1.64). Catalysed by 2-polyprenyl-6-hydroxyphenyl methylase / 3-demethylubiquinone-9 3-methyltransferase: GbCGDNIH1_0599.
- Diplopterol <=> Squalene. Squalene + H2O <=> Diplopterol (R07323, EC 4.2.1.129). Catalysed by squalene-hopene/tetraprenyl-beta-curcumene cyclase: GbCGDNIH1_2107.
- Ethanol <=> Acetaldehyde. Ethanol + 2 Ferricytochrome cL <=> Acetaldehyde + 2 Ferrocytochrome cL + 2 H+ (R09127, EC 1.1.2.7). Catalysed by methanol dehydrogenase (cytochrome c) subunit 1: GbCGDNIH1_0344; methanol dehydrogenase (cytochrome c) subunit 2: GbCGDNIH1_0347.
- UDP-glucose <=> D-Glucose 1-phosphate. UTP + D-Glucose 1-phosphate <=> Diphosphate + UDP-glucose (R00289, EC 2.7.7.9). Catalysed by UTP--glucose-1-phosphate uridylyltransferase: GbCGDNIH1_0589.
- D-Fructose <=> D-Fructose 6-phosphate. ATP + D-Fructose <=> ADP + D-Fructose 6-phosphate (R00760, EC 2.7.1.4). Catalysed by fructokinase: GbCGDNIH1_0217.
- UDP-glucose <=> alpha,alpha'-Trehalose 6-phosphate. UDP-glucose + alpha-D-Glucose 6-phosphate <=> UDP + alpha,alpha'-Trehalose 6-phosphate (R02737, EC 2.4.1.15). Catalysed by trehalose 6-phosphate synthase: GbCGDNIH1_0746, GbCGDNIH1_1731.
- alpha,alpha'-Trehalose 6-phosphate <=> alpha,alpha-Trehalose. alpha,alpha'-Trehalose 6-phosphate + H2O <=> alpha,alpha-Trehalose + Orthophosphate (R02778, EC 3.1.3.12). Catalysed by trehalose 6-phosphate phosphatase: GbCGDNIH1_1732.
- Prephytoene diphosphate <=> all-trans-Phytoene + Diphosphate (R07270, EC 2.5.1.32). Catalysed by 15-cis-phytoene synthase: GbCGDNIH1_0955.
- Enzyme N6-(dihydrolipoyl)lysine + NAD+ <=> Enzyme N6-(lipoyl)lysine + NADH + H+ (R07618, EC 1.8.1.4). Catalysed by dihydrolipoyl dehydrogenase: GbCGDNIH1_1187, GbCGDNIH1_2066.

## Other genes on the map
- GbCGDNIH1_2098: Pyruvate,phosphate dikinase [K01006; EC 2.7.9.1]
- GbCGDNIH1_1013: Fatty acid/phospholipid synthesis protein plsX [K03621; EC 2.3.1.274]

## Modules complete in this genome
- Valine/isoleucine biosynthesis, pyruvate => valine / 2-oxobutanoate => isoleucine (M00019)
- Cysteine biosynthesis, serine => cysteine (M00021)
- Shikimate pathway, phosphoenolpyruvate + erythrose-4P => chorismate (M00022)
- Tryptophan biosynthesis, chorismate => tryptophan (M00023)
- Histidine biosynthesis, PRPP => histidine (M00026)
- Glyoxylate cycle (M00012)
- Threonine biosynthesis, aspartate => homoserine => threonine (M00018)
- Trehalose biosynthesis, D-glucose-1P => trehalose (M00565)
- Leucine biosynthesis, 2-oxoisovalerate => 2-oxoisocaproate (M00432)
- dTDP-L-Rha biosynthesis, Glc-1P => dTDP-L-Rha (M00793)
- Ornithine-ammonia cycle (M00978)

## Related pathways
- Glycolysis / Gluconeogenesis; Citrate cycle (TCA cycle); Pentose phosphate pathway; Ascorbate and aldarate metabolism; Ubiquinone and other terpenoid-quinone biosynthesis; Arginine biosynthesis; Purine metabolism; Alanine, aspartate and glutamate metabolism; Glycine, serine and threonine metabolism; Monobactam biosynthesis; Cysteine and methionine metabolism; Valine, leucine and isoleucine degradation; Valine, leucine and isoleucine biosynthesis; Lysine biosynthesis; Penicillin and cephalosporin biosynthesis; Carbapenem biosynthesis; Histidine metabolism; Tryptophan metabolism; Phenylalanine, tyrosine and tryptophan biosynthesis; Novobiocin biosynthesis; Phosphonate and phosphinate metabolism; Cyanoamino acid metabolism; Starch and sucrose metabolism; Streptomycin biosynthesis; Polyketide sugar unit biosynthesis; Acarbose and validamycin biosynthesis; Glycerophospholipid metabolism; Glyoxylate and dicarboxylate metabolism; Butanoate metabolism; Riboflavin metabolism; Pantothenate and CoA biosynthesis; Porphyrin metabolism; Terpenoid backbone biosynthesis; Carotenoid biosynthesis; Sesquiterpenoid and triterpenoid biosynthesis; Biosynthesis of various other secondary metabolites; Biosynthesis of various plant secondary metabolites
